seleno-amino acid detoxification and volatilization III in Phycisphaera mikurensis
Subsystem of Phycisphaera-mikurensis (paromita98/RECONSTRUCTION-OF-GENOME-SCALE-METABOLIC-MODEL), a genome-scale metabolic model of Phycisphaera mikurensis. It holds 4 reactions and 1 gene.

reaction | equation | compartment | EC | gene rule | PMID
L-methionine methanethiol-lyase (deaminating;2-oxobutanoate-forming) | H2O + L-Methionine => NH3 + MTTL + 2-Oxobutyrate | cytosol | 4.4.1.11 | NC_017080_1_2502710_2501427 | -
Selenomethionine methanethiol-lyase (deaminating) | H2O + Selenomethionine <=> NH3 + 2-Oxobutyrate + Methaneselenol | cytosol | 4.4.1.11 | NC_017080_1_2502710_2501427 | -
L-methionine methanethiol-lyase | L-Methionine <=> MTTL + 2-Aminobut-2-enoate | cytosol | 4.4.1.11 | NC_017080_1_2502710_2501427 | -
2-Aminobut-2-enoate aminohydrolase (spontaneous) | H2O + 2-Aminobut-2-enoate => NH3 + 2-Oxobutyrate | cytosol | 4.4.1.2 | NC_017080_1_2502710_2501427 | -